One subsystem of Stanieria-Cyanosphaera (paromita98/RECONSTRUCTION-OF-GENOME-SCALE-METABOLIC-MODEL), a genome-scale metabolic model of Stanieria cyanosphaera: 26 reactions and 3 genes.

reaction | equation | compartment | EC | gene rule | PMID
Glycerol:NAD+ oxidoreductase | NAD + Glycerol ⇌ H+ + NADH + D-Glyceraldehyde | cytosol | 1.1.1.1 | NC_019748_1_3754520_3757081 or NC_019748_1_3991164_3990058 or NC_019748_1_95174_94347 | -
Glycerol:NADP+ oxidoreductase | NADP + Glycerol ⇌ H+ + NADPH + D-Glyceraldehyde | cytosol | 1.1.1.2 | NC_019748_1_3754520_3757081 or NC_019748_1_95174_94347 | -
Xylitol:NADP+ oxidoreductase | NADP + Xylitol ⇌ H+ + NADPH + Xylose | cytosol | 1.1.1.21, 1.1.1.139 | NC_019748_1_95174_94347 | -
L-Arabitol:NAD+ 1-oxidoreductase | NAD + L-Lyxitol ⇌ H+ + NADH + L-Arabinose | cytosol | 1.1.1.21, 1.1.1.139 | NC_019748_1_95174_94347 | -
L-Arabitol:NADP+ 1-oxidoreductase | NADP + L-Lyxitol ⇌ H+ + NADPH + L-Arabinose | cytosol | 1.1.1.21, 1.1.1.139 | NC_019748_1_95174_94347 | -
D-Glucitol:NADP+ 1-oxidoreductase | NADP + Sorbitol ⇌ H+ + D-Glucose + NADPH | cytosol | 1.1.1.21, 1.1.1.139 | NC_019748_1_95174_94347 | -
Propane-1,2-diol:NAD+ 1-oxidoreductase | NADP + 1,2-Propanediol ⇌ H+ + NADPH + Lactaldehyde | cytosol | 1.1.1.21, 1.1.1.139 | NC_019748_1_95174_94347 | -
Lactaldehyde:NAD+ 1-oxidoreductase | NAD + Lactaldehyde ⇌ H+ + NADH + 2-Oxopropanal | cytosol | 1.1.1.21, 1.1.1.139 | NC_019748_1_95174_94347 | -
(R)-Lactaldehyde:NAD+ oxidoreductase | NAD + D-Lactaldehyde ⇌ H+ + NADH + 2-Oxopropanal | cytosol | 1.1.1.21, 1.1.1.139 | - | -
Lactaldehyde:NAD+ 1-oxidoreductase | NAD + L-Lactaldehyde ⇌ H+ + NADH + 2-Oxopropanal | cytosol | 1.1.1.21, 1.1.1.139 | NC_019748_1_95174_94347 | -
Alditol:NAD+ 1-oxidoreductase | NAD + Alditol ⇌ H+ + NADH + Aldose | cytosol | 1.1.1.21, 1.1.1.139 | NC_019748_1_95174_94347 | -
Alditol:NADP+ 1-oxidoreductase | NADP + Alditol ⇌ H+ + NADPH + Aldose | cytosol | 1.1.1.21, 1.1.1.139 | NC_019748_1_95174_94347 | -
galactitol:NAD+ 1-oxidoreductase | H+ + NADH + Galactose ⇌ NAD + Dulcose | cytosol | 1.1.1.21, 1.1.1.139 | NC_019748_1_95174_94347 | -
galactitol:NADP+ 1-oxidoreductase | H+ + NADPH + Galactose ⇌ NADP + Dulcose | cytosol | 1.1.1.21, 1.1.1.139 | NC_019748_1_95174_94347 | -
galactitol:NAD+ 1-oxidoreductase | H+ + NADH + beta D-Galactose ⇌ NAD + Dulcose | cytosol | 1.1.1.21, 1.1.1.139 | NC_019748_1_95174_94347 | -
galactitol:NAD+ 1-oxidoreductase | H+ + NADH + alpha-D-Galactose ⇌ NAD + Dulcose | cytosol | 1.1.1.21, 1.1.1.139 | NC_019748_1_95174_94347 | -
galactitol:NADP+ 1-oxidoreductase | H+ + NADPH + beta D-Galactose ⇌ NADP + Dulcose | cytosol | 1.1.1.21, 1.1.1.139 | NC_019748_1_95174_94347 | -
galactitol:NADP+ 1-oxidoreductase | H+ + NADPH + alpha-D-Galactose ⇌ NADP + Dulcose | cytosol | 1.1.1.21, 1.1.1.139 | NC_019748_1_95174_94347 | -
xylitol:NADP+ oxidoreductase | NADP + Xylitol ⇌ H+ + NADPH + alpha-D-Xylose | cytosol | 1.1.1.21, 1.1.1.139 | NC_019748_1_95174_94347 | -
xylitol:NADP+ oxidoreductase | NADP + Xylitol ⇌ H+ + NADPH + beta-D-Xylose | cytosol | 1.1.1.21, 1.1.1.139 | NC_019748_1_95174_94347 | -
L-Arabitol:NAD+ 1-oxidoreductase | NAD + L-Lyxitol ⇌ H+ + NADH + beta-L-Arabinose | cytosol | 1.1.1.21, 1.1.1.139 | NC_019748_1_95174_94347 | -
L-Arabitol:NADP+ 1-oxidoreductase | NADP + L-Lyxitol ⇌ H+ + NADPH + beta-L-Arabinose | cytosol | 1.1.1.21, 1.1.1.139 | NC_019748_1_95174_94347 | -
L-Arabitol:NAD+ 1-oxidoreductase | NAD + L-Lyxitol ⇌ H+ + NADH + alpha-L-Arabinose | cytosol | 1.1.1.21, 1.1.1.139 | NC_019748_1_95174_94347 | -
L-Arabitol:NADP+ 1-oxidoreductase | NADP + L-Lyxitol ⇌ H+ + NADPH + alpha-L-Arabinose | cytosol | 1.1.1.21, 1.1.1.139 | NC_019748_1_95174_94347 | -
Propane-1,2-diol:NAD+ 1-oxidoreductase | NADP + (2S)-propane-1,2-diol ⇌ H+ + NADPH + L-Lactaldehyde | cytosol | 1.1.1.21, 1.1.1.139 | NC_019748_1_95174_94347 | -
Propane-1,2-diol:NAD+ 1-oxidoreductase | NADP + (R)-1,2-Propanediol ⇌ H+ + NADPH + D-Lactaldehyde | cytosol | 1.1.1.21, 1.1.1.139 | NC_019748_1_95174_94347 | -

Subsystem: D-galactose degradation IV